iAF1260 (opencobra/m_model_collection): Glycerophospholipid metabolism (part 2 of 2)
Organism: Escherichia coli str. K-12 substr. MG1655
227 reactions and 22 genes.
The model file names no subsystems; reactions are grouped by the subsystem or pathway that their identifiers have in BiGG, VMH, KEGG or MetaCyc, so a group may be only a fragment of its pathway.

116. 2-acyl-glycerophospho-glycerol acyltransferase (n-C18:0) (2AGPGAT180)
   2-Acyl-sn-glycero-3-phosphoglycerol (n-C18:0) + octadecanoate (n-C18:0) + ATP => Diphosphate + Phosphatidylglycerol (dioctadecanoyl, n-C18:0) + AMP  (cytosol)
   Genes: aas

117. Lysophospholipase L2 (2-acylglycerophosphotidate, n-C18:1) (LPLIPAL2A181)
   H2O + 2-octadec-11-enoyl-sn-glycerol 3-phosphate => Glycerol 3-phosphate + 2 H+ + octadecenoate (n-C18:1)  (cytosol)
   Genes: pldB

118. 2-acyl-glycerophospho-ethanolamine acyltransferase (n-C18:1) (2AGPEAT181)
   octadecenoate (n-C18:1) + ATP + 2-Acyl-sn-glycero-3-phosphoethanolamine (n-C18:1) => Diphosphate + phosphatidylethanolamine (dioctadec-11-enoyl, n-C18:1) + AMP  (cytosol)
   Genes: aas

119. 2-acyl-glycerophospho-glycerol acyltransferase (n-C18:1) (2AGPGAT181)
   2-Acyl-sn-glycero-3-phosphoglycerol (n-C18:1) + octadecenoate (n-C18:1) + ATP => Diphosphate + Phosphatidylglycerol (dioctadec-11-enoyl, n-C18:1) + AMP  (cytosol)
   Genes: aas

120. Lysophospholipase L2 (2-acylglycerophosphoethanolamine, n-C12:0) (LPLIPAL2E120)
   H2O + 2-Acyl-sn-glycero-3-phosphoethanolamine (n-C12:0) => sn-Glycero-3-phosphoethanolamine + H+ + Dodecanoate (n-C12:0)  (cytosol)
   Genes: pldB

121. Lysophospholipase L2 (2-acylglycerophosphoethanolamine, n-C14:0) (LPLIPAL2E140)
   H2O + 2-Acyl-sn-glycero-3-phosphoethanolamine (n-C14:0) => H+ + tetradecanoate (n-C14:0) + sn-Glycero-3-phosphoethanolamine  (cytosol)
   Genes: pldB

122. Lysophospholipase L2 (2-acylglycerophosphoethanolamine, n-C14:1) (LPLIPAL2E141)
   H2O + 2-Acyl-sn-glycero-3-phosphoethanolamine (n-C14:1) => sn-Glycero-3-phosphoethanolamine + H+ + tetradecenoate (n-C14:1)  (cytosol)
   Genes: pldB

123. Lysophospholipase L2 (2-acylglycerophosphoethanolamine, n-C16:0) (LPLIPAL2E160), EC 3.1.1.5
   H2O + 2-Acyl-sn-glycero-3-phosphoethanolamine (n-C16:0) => sn-Glycero-3-phosphoethanolamine + Hexadecanoate (n-C16:0) + H+  (cytosol)
   Genes: pldB

124. Lysophospholipase L2 (2-acylglycerophosphoethanolamine, n-C16:1) (LPLIPAL2E161)
   H2O + 2-Acyl-sn-glycero-3-phosphoethanolamine (n-C16:1) => sn-Glycero-3-phosphoethanolamine + H+ + Hexadecenoate (n-C16:1)  (cytosol)
   Genes: pldB

125. Lysophospholipase L2 (2-acylglycerophosphoethanolamine, n-C18:0) (LPLIPAL2E180), EC 3.1.1.5
   H2O + 2-Acyl-sn-glycero-3-phosphoethanolamine (n-C18:0) => octadecanoate (n-C18:0) + H+ + sn-Glycero-3-phosphoethanolamine  (cytosol)
   Genes: pldB

126. Lysophospholipase L2 (2-acylglycerophosphoethanolamine, n-C18:1) (LPLIPAL2E181)
   H2O + 2-Acyl-sn-glycero-3-phosphoethanolamine (n-C18:1) => sn-Glycero-3-phosphoethanolamine + octadecenoate (n-C18:1) + H+  (cytosol)
   Genes: pldB

127. Lysophospholipase L2 (2-acylglycerophosphoglycerol, n-C12:0) (LPLIPAL2G120)
   H2O + 2-Acyl-sn-glycero-3-phosphoglycerol (n-C12:0) => H+ + Dodecanoate (n-C12:0) + Glycerophosphoglycerol  (cytosol)
   Genes: pldB

128. Lysophospholipase L2 (2-acylglycerophosphoglycerol, n-C14:0) (LPLIPAL2G140)
   H2O + 2-Acyl-sn-glycero-3-phosphoglycerol (n-C14:0) => H+ + tetradecanoate (n-C14:0) + Glycerophosphoglycerol  (cytosol)
   Genes: pldB

129. Lysophospholipase L2 (2-acylglycerophosphoglycerol, n-C14:1) (LPLIPAL2G141)
   H2O + 2-Acyl-sn-glycero-3-phosphoglycerol (n-C14:1) => H+ + tetradecenoate (n-C14:1) + Glycerophosphoglycerol  (cytosol)
   Genes: pldB

130. Lysophospholipase L2 (2-acylglycerophosphoglycerol, n-C16:0) (LPLIPAL2G160)
   H2O + 2-Acyl-sn-glycero-3-phosphoglycerol (n-C16:0) => Hexadecanoate (n-C16:0) + H+ + Glycerophosphoglycerol  (cytosol)
   Genes: pldB

131. Lysophospholipase L2 (2-acylglycerophosphoglycerol, n-C16:1) (LPLIPAL2G161)
   H2O + 2-Acyl-sn-glycero-3-phosphoglycerol (n-C16:1) => H+ + Hexadecenoate (n-C16:1) + Glycerophosphoglycerol  (cytosol)
   Genes: pldB

132. Lysophospholipase L2 (2-acylglycerophosphoglycerol, n-C18:0) (LPLIPAL2G180)
   H2O + 2-Acyl-sn-glycero-3-phosphoglycerol (n-C18:0) => octadecanoate (n-C18:0) + H+ + Glycerophosphoglycerol  (cytosol)
   Genes: pldB

133. Lysophospholipase L2 (2-acylglycerophosphoglycerol, n-C18:1) (LPLIPAL2G181)
   H2O + 2-Acyl-sn-glycero-3-phosphoglycerol (n-C18:1) => H+ + octadecenoate (n-C18:1) + Glycerophosphoglycerol  (cytosol)
   Genes: pldB

134. phosphatidylglycerol phosphate phosphatase (periplasm, n-C14:0) (PGPP120pp), EC 3.1.3.27
   H2O + Phosphatidylglycerophosphate (didodecanoyl, n-C12:0) => Phosphate + Phosphatidylglycerol (didodecanoyl, n-C12:0)  (periplasm)
   Genes: pgpB or pgpA

135. cardiolipin synthase (periplasmic, n-C12:0) (CLPNS120pp)
   2 Phosphatidylglycerol (didodecanoyl, n-C12:0) <=> Glycerol + cardiolipin (tetradodecanoyl, n-C12:0)  (periplasm)
   Genes: clsA or clsB

136. cardiolipin hydrolase (periplasm, n-C12:0) (CLPNH120pp)
   H2O + cardiolipin (tetradodecanoyl, n-C12:0) => H+ + 1,2-didodecanoyl-sn-glycerol 3-phosphate + Phosphatidylglycerol (didodecanoyl, n-C12:0)  (periplasm)

137. Phosphatidate phosphatase (periplasmic, n-C12:0) (PAPA120pp)
   1,2-didodecanoyl-sn-glycerol 3-phosphate + H2O => Phosphate + 1,2-Diacyl-sn-glycerol (didodecanoyl, n-C12:0)  (periplasm)
   Genes: pgpB

138. Phospholipase A1 (phosphatidate, n-C12:0) (periplasm) (PLIPA1A120pp), EC 3.1.1.32
   1,2-didodecanoyl-sn-glycerol 3-phosphate + H2O => 2-dodecanoyl-sn-glycerol 3-phosphate + Dodecanoate (n-C12:0)  (periplasm)
   Genes: pldA

139. Phospholipase A2 (phosphatidate, n-C12:0) (periplasm) (PLIPA2A120pp), EC 3.1.1.4
   1,2-didodecanoyl-sn-glycerol 3-phosphate + H2O => H+ + 1-dodecanoyl-sn-glycerol 3-phosphate + Dodecanoate (n-C12:0)  (periplasm)
   Genes: pldA

140. Lysophospholipase L1 (2-acylglycerophosphotidate, n-C12:0) (periplasm) (LPLIPAL1A120pp), EC 3.1.1.5
   H2O + 1-dodecanoyl-sn-glycerol 3-phosphate => H+ + Glycerol 3-phosphate + Dodecanoate (n-C12:0)  (periplasm)
   Genes: tesA

141. Phospholipase A1 (phosphatidylglycerol, n-C12:0) (periplasm) (PLIPA1G120pp)
   Phosphatidylglycerol (didodecanoyl, n-C12:0) + H2O => H+ + 2-Acyl-sn-glycero-3-phosphoglycerol (n-C12:0) + Dodecanoate (n-C12:0)  (periplasm)
   Genes: pldA

142. Phospholipase A2 (phosphatidylglycerol, n-C12:0) (periplasm) (PLIPA2G120pp)
   Phosphatidylglycerol (didodecanoyl, n-C12:0) + H2O => 1-Acyl-sn-glycero-3-phosphoglycerol (n-C12:0) + H+ + Dodecanoate (n-C12:0)  (periplasm)
   Genes: pldA

143. Lysophospholipase L1 (2-acylglycerophosphoglycerol, n-C12:0) (periplasm) (LPLIPAL1G120pp)
   1-Acyl-sn-glycero-3-phosphoglycerol (n-C12:0) + H2O => H+ + Glycerophosphoglycerol + Dodecanoate (n-C12:0)  (periplasm)
   Genes: tesA

144. Glycerophosphodiester phosphodiesterase (Glycerophosphoglycerol) (GPDDA4pp), EC 3.1.4.46
   H2O + Glycerophosphoglycerol => Glycerol + H+ + Glycerol 3-phosphate  (periplasm)
   Genes: glpQ

145. cardiolipin synthase (periplasmic, n-C14:0) (CLPNS140pp)
   2 Phosphatidylglycerol (ditetradecanoyl, n-C14:0) <=> Glycerol + cardiolipin (tetratetradecanoyl, n-C14:0)  (periplasm)
   Genes: clsA or clsB

146. cardiolipin hydrolase (periplasm, n-C14:0) (CLPNH140pp)
   cardiolipin (tetratetradecanoyl, n-C14:0) + H2O => H+ + Phosphatidylglycerol (ditetradecanoyl, n-C14:0) + 1,2-ditetradecanoyl-sn-glycerol 3-phosphate  (periplasm)

147. Phosphatidate phosphatase (periplasmic, n-C14:0) (PAPA140pp)
   H2O + 1,2-ditetradecanoyl-sn-glycerol 3-phosphate => 1,2-Diacyl-sn-glycerol (ditetradecanoyl, n-C14:0) + Phosphate  (periplasm)
   Genes: pgpB

148. Phospholipase A1 (phosphatidate, n-C14:0) (periplasm) (PLIPA1A140pp), EC 3.1.1.32
   H2O + 1,2-ditetradecanoyl-sn-glycerol 3-phosphate => tetradecanoate (n-C14:0) + 2-tetradecanoyl-sn-glycerol 3-phosphate  (periplasm)
   Genes: pldA

149. Phospholipase A2 (phosphatidate, n-C14:0) (periplasm) (PLIPA2A140pp), EC 3.1.1.4
   H2O + 1,2-ditetradecanoyl-sn-glycerol 3-phosphate => tetradecanoate (n-C14:0) + H+ + 1-tetradecanoyl-sn-glycerol 3-phosphate  (periplasm)
   Genes: pldA

150. Lysophospholipase L1 (2-acylglycerophosphotidate, n-C14:0) (periplasm) (LPLIPAL1A140pp), EC 3.1.1.5
   H2O + 1-tetradecanoyl-sn-glycerol 3-phosphate => tetradecanoate (n-C14:0) + H+ + Glycerol 3-phosphate  (periplasm)
   Genes: tesA

151. Phospholipase A1 (phosphatidylglycerol, n-C14:0) (periplasm) (PLIPA1G140pp)
   H2O + Phosphatidylglycerol (ditetradecanoyl, n-C14:0) => tetradecanoate (n-C14:0) + H+ + 2-Acyl-sn-glycero-3-phosphoglycerol (n-C14:0)  (periplasm)
   Genes: pldA

152. Phospholipase A2 (phosphatidylglycerol, n-C14:0) (periplasm) (PLIPA2G140pp)
   H2O + Phosphatidylglycerol (ditetradecanoyl, n-C14:0) => tetradecanoate (n-C14:0) + H+ + 1-Acyl-sn-glycero-3-phosphoglycerol (n-C14:0)  (periplasm)
   Genes: pldA

153. Lysophospholipase L1 (2-acylglycerophosphoglycerol, n-C14:0) (periplasm) (LPLIPAL1G140pp)
   1-Acyl-sn-glycero-3-phosphoglycerol (n-C14:0) + H2O => H+ + tetradecanoate (n-C14:0) + Glycerophosphoglycerol  (periplasm)
   Genes: tesA

154. cardiolipin synthase (periplasmic, n-C14:1) (CLPNS141pp)
   2 Phosphatidylglycerol (ditetradec-7-enoyl, n-C14:1) <=> Glycerol + cardiolipin (tetratetradec-7-enoyl, n-C14:1)  (periplasm)
   Genes: clsB or clsA

155. cardiolipin hydrolase (periplasm, n-C14:1) (CLPNH141pp)
   H2O + cardiolipin (tetratetradec-7-enoyl, n-C14:1) => H+ + Phosphatidylglycerol (ditetradec-7-enoyl, n-C14:1) + 1,2-ditetradec-7-enoyl-sn-glycerol 3-phosphate  (periplasm)

156. Phosphatidate phosphatase (periplasmic, n-C14:1) (PAPA141pp)
   H2O + 1,2-ditetradec-7-enoyl-sn-glycerol 3-phosphate => 1,2-Diacyl-sn-glycerol (ditetradec-7-enoyl, n-C14:1) + Phosphate  (periplasm)
   Genes: pgpB

157. Phospholipase A1 (phosphatidate, n-C14:1) (periplasm) (PLIPA1A141pp), EC 3.1.1.32
   H2O + 1,2-ditetradec-7-enoyl-sn-glycerol 3-phosphate => tetradecenoate (n-C14:1) + 2-tetradec-7-enoyl-sn-glycerol 3-phosphate  (periplasm)
   Genes: pldA

158. Phospholipase A2 (phosphatidate, n-C14:1) (periplasm) (PLIPA2A141pp), EC 3.1.1.4
   H2O + 1,2-ditetradec-7-enoyl-sn-glycerol 3-phosphate => H+ + 1-tetradec-7-enoyl-sn-glycerol 3-phosphate + tetradecenoate (n-C14:1)  (periplasm)
   Genes: pldA

159. Lysophospholipase L1 (2-acylglycerophosphotidate, n-C14:1) (periplasm) (LPLIPAL1A141pp), EC 3.1.1.5
   H2O + 1-tetradec-7-enoyl-sn-glycerol 3-phosphate => H+ + Glycerol 3-phosphate + tetradecenoate (n-C14:1)  (periplasm)
   Genes: tesA

160. Phospholipase A1 (phosphatidylglycerol, n-C14:1) (periplasm) (PLIPA1G141pp)
   H2O + Phosphatidylglycerol (ditetradec-7-enoyl, n-C14:1) => H+ + 2-Acyl-sn-glycero-3-phosphoglycerol (n-C14:1) + tetradecenoate (n-C14:1)  (periplasm)
   Genes: pldA

161. Phospholipase A2 (phosphatidylglycerol, n-C14:1) (periplasm) (PLIPA2G141pp)
   H2O + Phosphatidylglycerol (ditetradec-7-enoyl, n-C14:1) => H+ + 1-Acyl-sn-glycero-3-phosphoglycerol (n-C14:1) + tetradecenoate (n-C14:1)  (periplasm)
   Genes: pldA

162. Lysophospholipase L1 (2-acylglycerophosphoglycerol, n-C14:1) (periplasm) (LPLIPAL1G141pp)
   1-Acyl-sn-glycero-3-phosphoglycerol (n-C14:1) + H2O => H+ + Glycerophosphoglycerol + tetradecenoate (n-C14:1)  (periplasm)
   Genes: tesA

163. cardiolipin synthase (periplasmic, n-C16:0) (CLPNS160pp)
   2 Phosphatidylglycerol (dihexadecanoyl, n-C16:0) <=> cardiolipin (tetrahexadecanoyl, n-C16:0) + Glycerol  (periplasm)
   Genes: clsB or clsA

164. cardiolipin hydrolase (periplasm, n-C16:0) (CLPNH160pp)
   cardiolipin (tetrahexadecanoyl, n-C16:0) + H2O => H+ + 1,2-dihexadecanoyl-sn-glycerol 3-phosphate + Phosphatidylglycerol (dihexadecanoyl, n-C16:0)  (periplasm)

165. Phosphatidate phosphatase (periplasmic, n-C16:0) (PAPA160pp), EC 3.1.3.4
   H2O + 1,2-dihexadecanoyl-sn-glycerol 3-phosphate => Phosphate + 1,2-Diacyl-sn-glycerol (dihexadecanoyl, n-C16:0)  (periplasm)
   Genes: pgpB

166. Phospholipase A1 (phosphatidate, n-C16:0) (periplasm) (PLIPA1A160pp), EC 3.1.1.32
   H2O + 1,2-dihexadecanoyl-sn-glycerol 3-phosphate => Hexadecanoate (n-C16:0) + 2-hexadecanoyl-sn-glycerol 3-phosphate  (periplasm)
   Genes: pldA

167. Phospholipase A2 (phosphatidate, n-C16:0) (periplasm) (PLIPA2A160pp), EC 3.1.1.4
   H2O + 1,2-dihexadecanoyl-sn-glycerol 3-phosphate => 1-hexadecanoyl-sn-glycerol 3-phosphate + H+ + Hexadecanoate (n-C16:0)  (periplasm)
   Genes: pldA

168. Lysophospholipase L1 (2-acylglycerophosphotidate, n-C16:0) (periplasm) (LPLIPAL1A160pp), EC 3.1.1.5
   1-hexadecanoyl-sn-glycerol 3-phosphate + H2O => H+ + Hexadecanoate (n-C16:0) + Glycerol 3-phosphate  (periplasm)
   Genes: tesA

169. apolipoprotein N-acyltransferase (phosphatidylglycerol, periplasm) (ALPATG160pp)
   Phosphatidylglycerol (dihexadecanoyl, n-C16:0) + applipoprotein => 2-Acyl-sn-glycero-3-phosphoglycerol (n-C16:0) + lipoprotein  (periplasm)
   Genes: lpp and lnt

170. Phospholipase A1 (phosphatidylglycerol, n-C16:0) (periplasm) (PLIPA1G160pp)
   H2O + Phosphatidylglycerol (dihexadecanoyl, n-C16:0) => H+ + Hexadecanoate (n-C16:0) + 2-Acyl-sn-glycero-3-phosphoglycerol (n-C16:0)  (periplasm)
   Genes: pldA

171. Phospholipase A2 (phosphatidylglycerol, n-C16:0) (periplasm) (PLIPA2G160pp)
   H2O + Phosphatidylglycerol (dihexadecanoyl, n-C16:0) => H+ + Hexadecanoate (n-C16:0) + 1-Acyl-sn-glycero-3-phosphoglycerol (n-C16:0)  (periplasm)
   Genes: pldA

172. Lysophospholipase L1 (2-acylglycerophosphoglycerol, n-C16:0) (periplasm) (LPLIPAL1G160pp)
   H2O + 1-Acyl-sn-glycero-3-phosphoglycerol (n-C16:0) => H+ + Hexadecanoate (n-C16:0) + Glycerophosphoglycerol  (periplasm)
   Genes: tesA

173. cardiolipin synthase (periplasmic, n-C16:1) (CLPNS161pp)
   2 Phosphatidylglycerol (dihexadec-9-enoyl, n-C16:1) <=> Glycerol + cardiolipin (tetrahexadec-9-enoyl, n-C16:1)  (periplasm)
   Genes: clsA or clsB

174. cardiolipin hydrolase (periplasm, n-C16:1) (CLPNH161pp)
   cardiolipin (tetrahexadec-9-enoyl, n-C16:1) + H2O => H+ + 1,2-dihexadec-9-enoyl-sn-glycerol 3-phosphate + Phosphatidylglycerol (dihexadec-9-enoyl, n-C16:1)  (periplasm)

175. Phosphatidate phosphatase (periplasmic, n-C16:1) (PAPA161pp)
   H2O + 1,2-dihexadec-9-enoyl-sn-glycerol 3-phosphate => Phosphate + 1,2-Diacyl-sn-glycerol (dihexadec-9-enoyl, n-C16:1)  (periplasm)
   Genes: pgpB

176. Phospholipase A1 (phosphatidate, n-C16:1) (periplasm) (PLIPA1A161pp)
   H2O + 1,2-dihexadec-9-enoyl-sn-glycerol 3-phosphate => 2-hexadec-9-enoyl-sn-glycerol 3-phosphate + Hexadecenoate (n-C16:1)  (periplasm)
   Genes: pldA

177. Phospholipase A2 (phosphatidate, n-C16:1) (periplasm) (PLIPA2A161pp)
   H2O + 1,2-dihexadec-9-enoyl-sn-glycerol 3-phosphate => H+ + 1-hexadec-9-enoyl-sn-glycerol 3-phosphate + Hexadecenoate (n-C16:1)  (periplasm)
   Genes: pldA

178. Lysophospholipase L1 (2-acylglycerophosphotidate, n-C16:1) (periplasm) (LPLIPAL1A161pp)
   1-hexadec-9-enoyl-sn-glycerol 3-phosphate + H2O => H+ + Glycerol 3-phosphate + Hexadecenoate (n-C16:1)  (periplasm)
   Genes: tesA

179. Phospholipase A1 (phosphatidylglycerol, n-C16:1) (periplasm) (PLIPA1G161pp)
   H2O + Phosphatidylglycerol (dihexadec-9-enoyl, n-C16:1) => H+ + 2-Acyl-sn-glycero-3-phosphoglycerol (n-C16:1) + Hexadecenoate (n-C16:1)  (periplasm)
   Genes: pldA

180. Phospholipase A2 (phosphatidylglycerol, n-C16:1) (periplasm) (PLIPA2G161pp)
   H2O + Phosphatidylglycerol (dihexadec-9-enoyl, n-C16:1) => H+ + Hexadecenoate (n-C16:1) + 1-Acyl-sn-glycero-3-phosphoglycerol (n-C16:1)  (periplasm)
   Genes: pldA

181. Lysophospholipase L1 (2-acylglycerophosphoglycerol, n-C16:1) (periplasm) (LPLIPAL1G161pp)
   H2O + 1-Acyl-sn-glycero-3-phosphoglycerol (n-C16:1) => H+ + Glycerophosphoglycerol + Hexadecenoate (n-C16:1)  (periplasm)
   Genes: tesA

182. cardiolipin synthase (periplasmic, n-C18:0) (CLPNS180pp)
   2 Phosphatidylglycerol (dioctadecanoyl, n-C18:0) <=> Glycerol + cardiolipin (tetraoctadecanoyl, n-C18:0)  (periplasm)
   Genes: clsB or clsA

183. cardiolipin hydrolase (periplasm, n-C18:0) (CLPNH180pp)
   H2O + cardiolipin (tetraoctadecanoyl, n-C18:0) => Phosphatidylglycerol (dioctadecanoyl, n-C18:0) + H+ + 1,2-dioctadecanoyl-sn-glycerol 3-phosphate  (periplasm)

184. Phosphatidate phosphatase (periplasmic, n-C18:0) (PAPA180pp)
   1,2-dioctadecanoyl-sn-glycerol 3-phosphate + H2O => Phosphate + 1,2-Diacyl-sn-glycerol (dioctadecanoyl, n-C18:0)  (periplasm)
   Genes: pgpB

185. Phospholipase A1 (phosphatidate, n-C18:0) (periplasm) (PLIPA1A180pp), EC 3.1.1.32
   1,2-dioctadecanoyl-sn-glycerol 3-phosphate + H2O => octadecanoate (n-C18:0) + 2-octadecanoyl-sn-glycerol 3-phosphate  (periplasm)
   Genes: pldA

186. Phospholipase A2 (phosphatidate, n-C18:0) (periplasm) (PLIPA2A180pp), EC 3.1.1.4
   1,2-dioctadecanoyl-sn-glycerol 3-phosphate + H2O => H+ + octadecanoate (n-C18:0) + 1-octadecanoyl-sn-glycerol 3-phosphate  (periplasm)
   Genes: pldA

187. Lysophospholipase L1 (2-acylglycerophosphotidate, n-C18:0) (periplasm) (LPLIPAL1A180pp), EC 3.1.1.5
   H2O + 1-octadecanoyl-sn-glycerol 3-phosphate => H+ + octadecanoate (n-C18:0) + Glycerol 3-phosphate  (periplasm)
   Genes: tesA

188. Phospholipase A1 (phosphatidylglycerol, n-C18:0) (periplasm) (PLIPA1G180pp)
   Phosphatidylglycerol (dioctadecanoyl, n-C18:0) + H2O => H+ + octadecanoate (n-C18:0) + 2-Acyl-sn-glycero-3-phosphoglycerol (n-C18:0)  (periplasm)
   Genes: pldA

189. Phospholipase A2 (phosphatidylglycerol, n-C18:0) (periplasm) (PLIPA2G180pp)
   Phosphatidylglycerol (dioctadecanoyl, n-C18:0) + H2O => H+ + octadecanoate (n-C18:0) + 1-Acyl-sn-glycero-3-phosphoglycerol (n-C18:0)  (periplasm)
   Genes: pldA

190. Lysophospholipase L1 (2-acylglycerophosphoglycerol, n-C18:0) (periplasm) (LPLIPAL1G180pp)
   H2O + 1-Acyl-sn-glycero-3-phosphoglycerol (n-C18:0) => H+ + octadecanoate (n-C18:0) + Glycerophosphoglycerol  (periplasm)
   Genes: tesA

191. cardiolipin synthase (periplasmic, n-C18:1) (CLPNS181pp)
   2 Phosphatidylglycerol (dioctadec-11-enoyl, n-C18:1) <=> Glycerol + cardiolipin (tetraoctadec-11-enoyl, n-C18:1)  (periplasm)
   Genes: clsB or clsA

192. cardiolipin hydrolase (periplasm, n-C18:1) (CLPNH181pp)
   H2O + cardiolipin (tetraoctadec-11-enoyl, n-C18:1) => H+ + Phosphatidylglycerol (dioctadec-11-enoyl, n-C18:1) + 1,2-dioctadec-11-enoyl-sn-glycerol 3-phosphate  (periplasm)

193. Phosphatidate phosphatase (periplasmic, n-C18:1) (PAPA181pp)
   H2O + 1,2-dioctadec-11-enoyl-sn-glycerol 3-phosphate => Phosphate + 1,2-Diacyl-sn-glycerol (dioctadec-11-enoyl, n-C18:1)  (periplasm)
   Genes: pgpB

194. Phospholipase A1 (phosphatidate, n-C18:1) (periplasm) (PLIPA1A181pp)
   H2O + 1,2-dioctadec-11-enoyl-sn-glycerol 3-phosphate => octadecenoate (n-C18:1) + 2-octadec-11-enoyl-sn-glycerol 3-phosphate  (periplasm)
   Genes: pldA

195. Phospholipase A2 (phosphatidate, n-C18:1) (periplasm) (PLIPA2A181pp)
   H2O + 1,2-dioctadec-11-enoyl-sn-glycerol 3-phosphate => octadecenoate (n-C18:1) + 1-octadec-11-enoyl-sn-glycerol 3-phosphate + H+  (periplasm)
   Genes: pldA

196. Lysophospholipase L1 (2-acylglycerophosphotidate, n-C18:1) (periplasm) (LPLIPAL1A181pp)
   1-octadec-11-enoyl-sn-glycerol 3-phosphate + H2O => octadecenoate (n-C18:1) + H+ + Glycerol 3-phosphate  (periplasm)
   Genes: tesA

197. Phospholipase A1 (phosphatidylglycerol, n-C18:1) (periplasm) (PLIPA1G181pp)
   Phosphatidylglycerol (dioctadec-11-enoyl, n-C18:1) + H2O => octadecenoate (n-C18:1) + H+ + 2-Acyl-sn-glycero-3-phosphoglycerol (n-C18:1)  (periplasm)
   Genes: pldA

198. Phospholipase A2 (phosphatidylglycerol, n-C18:1) (periplasm) (PLIPA2G181pp)
   Phosphatidylglycerol (dioctadec-11-enoyl, n-C18:1) + H2O => octadecenoate (n-C18:1) + H+ + 1-Acyl-sn-glycero-3-phosphoglycerol (n-C18:1)  (periplasm)
   Genes: pldA

199. Lysophospholipase L1 (2-acylglycerophosphoglycerol, n-C18:1) (periplasm) (LPLIPAL1G181pp)
   H2O + 1-Acyl-sn-glycero-3-phosphoglycerol (n-C18:1) => octadecenoate (n-C18:1) + H+ + Glycerophosphoglycerol  (periplasm)
   Genes: tesA

200. phosphatidylglycerol phosphate phosphatase (periplasm, n-C14:0) (PGPP140pp)
   Phosphatidylglycerophosphate (ditetradecanoyl, n-C14:0) + H2O => Phosphate + Phosphatidylglycerol (ditetradecanoyl, n-C14:0)  (periplasm)
   Genes: pgpB or pgpA

201. phosphatidylglycerol phosphate phosphatase (periplasm, n-C14:1) (PGPP141pp)
   Phosphatidylglycerophosphate (ditetradec-7-enoyl, n-C14:1) + H2O => Phosphate + Phosphatidylglycerol (ditetradec-7-enoyl, n-C14:1)  (periplasm)
   Genes: pgpB or pgpA

202. phosphatidylglycerol phosphate phosphatase (periplasm, n-C16:0) (PGPP160pp), EC 3.1.3.27
   H2O + Phosphatidylglycerophosphate (dihexadecanoyl, n-C16:0) => Phosphate + Phosphatidylglycerol (dihexadecanoyl, n-C16:0)  (periplasm)
   Genes: pgpA or pgpB

203. phosphatidylglycerol phosphate phosphatase (periplasm, n-C16:1) (PGPP161pp), EC 3.1.3.27
   Phosphatidylglycerophosphate (dihexadec-9-enoyl, n-C16:1) + H2O => Phosphate + Phosphatidylglycerol (dihexadec-9-enoyl, n-C16:1)  (periplasm)
   Genes: pgpB or pgpA

204. phosphatidylglycerol phosphate phosphatase (periplasm, n-C18:0) (PGPP180pp), EC 3.1.3.27
   H2O + Phosphatidylglycerophosphate (dioctadecanoyl, n-C18:0) => Phosphatidylglycerol (dioctadecanoyl, n-C18:0) + Phosphate  (periplasm)
   Genes: pgpB or pgpA

205. phosphatidylglycerol phosphate phosphatase (periplasm, n-C18:1) (PGPP181pp), EC 3.1.3.27
   H2O + Phosphatidylglycerophosphate (dioctadec-11-enoyl, n-C18:1) => Phosphatidylglycerol (dioctadec-11-enoyl, n-C18:1) + Phosphate  (periplasm)
   Genes: pgpB or pgpA

206. Phospholipase A1 (phosphatidylethanolamine, n-C12:0) (periplasm) (PLIPA1E120pp)
   H2O + phosphatidylethanolamine (didodecanoyl, n-C12:0) => H+ + Dodecanoate (n-C12:0) + 2-Acyl-sn-glycero-3-phosphoethanolamine (n-C12:0)  (periplasm)
   Genes: pldA

207. Phospholipase A1 (phosphatidylethanolamine, n-C14:0) (periplasm) (PLIPA1E140pp)
   phosphatidylethanolamine (ditetradecanoyl, n-C14:0) + H2O => H+ + 2-Acyl-sn-glycero-3-phosphoethanolamine (n-C14:0) + tetradecanoate (n-C14:0)  (periplasm)
   Genes: pldA

208. Phospholipase A1 (phosphatidylethanolamine, n-C14:1) (periplasm) (PLIPA1E141pp)
   H2O + phosphatidylethanolamine (ditetradec-7-enoyl, n-C14:1) => 2-Acyl-sn-glycero-3-phosphoethanolamine (n-C14:1) + H+ + tetradecenoate (n-C14:1)  (periplasm)
   Genes: pldA

209. Phospholipase A1 (phosphatidylethanolamine, n-C16:0) (periplasm) (PLIPA1E160pp), EC 3.1.1.32
   phosphatidylethanolamine (dihexadecanoyl, n-C16:0) + H2O => H+ + Hexadecanoate (n-C16:0) + 2-Acyl-sn-glycero-3-phosphoethanolamine (n-C16:0)  (periplasm)
   Genes: pldA

210. Phospholipase A1 (phosphatidylethanolamine, n-C16:1) (periplasm) (PLIPA1E161pp)
   phosphatidylethanolamine (dihexadec-9enoyl, n-C16:1) + H2O => H+ + 2-Acyl-sn-glycero-3-phosphoethanolamine (n-C16:1) + Hexadecenoate (n-C16:1)  (periplasm)
   Genes: pldA

211. Phospholipase A1 (phosphatidylethanolamine, n-C18:0) (periplasm) (PLIPA1E180pp), EC 3.1.1.32
   H2O + phosphatidylethanolamine (dioctadecanoyl, n-C18:0) => H+ + octadecanoate (n-C18:0) + 2-Acyl-sn-glycero-3-phosphoethanolamine (n-C18:0)  (periplasm)
   Genes: pldA

212. Phospholipase A1 (phosphatidylethanolamine, n-C18:1) (periplasm) (PLIPA1E181pp)
   H2O + phosphatidylethanolamine (dioctadec-11-enoyl, n-C18:1) => octadecenoate (n-C18:1) + H+ + 2-Acyl-sn-glycero-3-phosphoethanolamine (n-C18:1)  (periplasm)
   Genes: pldA

213. Phospholipase A2 (phosphatidylethanolamine, n-C12:0) (periplasm) (PLIPA2E120pp)
   H2O + phosphatidylethanolamine (didodecanoyl, n-C12:0) => H+ + 1-Acyl-sn-glycero-3-phosphoethanolamine (n-C12:0) + Dodecanoate (n-C12:0)  (periplasm)
   Genes: pldA

214. Lysophospholipase L1 (2-acylglycerophosphoethanolamine, n-C12:0) (periplasm) (LPLIPAL1E120pp)
   1-Acyl-sn-glycero-3-phosphoethanolamine (n-C12:0) + H2O => H+ + sn-Glycero-3-phosphoethanolamine + Dodecanoate (n-C12:0)  (periplasm)
   Genes: tesA

215. Glycerophosphodiester phosphodiesterase (Glycerophosphoethanolamine) (GPDDA2pp), EC 3.1.4.2, 3.1.4.46
   sn-Glycero-3-phosphoethanolamine + H2O => H+ + Ethanolamine + Glycerol 3-phosphate  (periplasm)
   Genes: glpQ

216. Phospholipase A2 (phosphatidylethanolamine, n-C14:0) (periplasm) (PLIPA2E140pp)
   phosphatidylethanolamine (ditetradecanoyl, n-C14:0) + H2O => 1-Acyl-sn-glycero-3-phosphoethanolamine (n-C14:0) + H+ + tetradecanoate (n-C14:0)  (periplasm)
   Genes: pldA

217. Lysophospholipase L1 (2-acylglycerophosphoethanolamine, n-C14:0) (periplasm) (LPLIPAL1E140pp)
   1-Acyl-sn-glycero-3-phosphoethanolamine (n-C14:0) + H2O => H+ + tetradecanoate (n-C14:0) + sn-Glycero-3-phosphoethanolamine  (periplasm)
   Genes: tesA

218. Phospholipase A2 (phosphatidylethanolamine, n-C14:1) (periplasm) (PLIPA2E141pp)
   H2O + phosphatidylethanolamine (ditetradec-7-enoyl, n-C14:1) => H+ + 1-Acyl-sn-glycero-3-phosphoethanolamine (n-C14:1) + tetradecenoate (n-C14:1)  (periplasm)
   Genes: pldA

219. Lysophospholipase L1 (2-acylglycerophosphoethanolamine, n-C14:1) (periplasm) (LPLIPAL1E141pp)
   1-Acyl-sn-glycero-3-phosphoethanolamine (n-C14:1) + H2O => H+ + sn-Glycero-3-phosphoethanolamine + tetradecenoate (n-C14:1)  (periplasm)
   Genes: tesA

220. Phospholipase A2 (phosphatidylethanolamine, n-C16:0) (periplasm) (PLIPA2E160pp)
   phosphatidylethanolamine (dihexadecanoyl, n-C16:0) + H2O => H+ + Hexadecanoate (n-C16:0) + 1-Acyl-sn-glycero-3-phosphoethanolamine (n-C16:0)  (periplasm)
   Genes: pldA

221. Lysophospholipase L1 (2-acylglycerophosphoethanolamine, n-C16:0) (periplasm) (LPLIPAL1E160pp)
   H2O + 1-Acyl-sn-glycero-3-phosphoethanolamine (n-C16:0) => H+ + Hexadecanoate (n-C16:0) + sn-Glycero-3-phosphoethanolamine  (periplasm)
   Genes: tesA

222. Phospholipase A2 (phosphatidylethanolamine, n-C16:1) (periplasm) (PLIPA2E161pp)
   phosphatidylethanolamine (dihexadec-9enoyl, n-C16:1) + H2O => H+ + Hexadecenoate (n-C16:1) + 1-Acyl-sn-glycero-3-phosphoethanolamine (n-C16:1)  (periplasm)
   Genes: pldA

223. Lysophospholipase L1 (2-acylglycerophosphoethanolamine, n-C16:1) (periplasm) (LPLIPAL1E161pp)
   H2O + 1-Acyl-sn-glycero-3-phosphoethanolamine (n-C16:1) => H+ + sn-Glycero-3-phosphoethanolamine + Hexadecenoate (n-C16:1)  (periplasm)
   Genes: tesA

224. Phospholipase A2 (phosphatidylethanolamine, n-C18:0) (periplasm) (PLIPA2E180pp)
   H2O + phosphatidylethanolamine (dioctadecanoyl, n-C18:0) => H+ + octadecanoate (n-C18:0) + 1-Acyl-sn-glycero-3-phosphoethanolamine (n-C18:0)  (periplasm)
   Genes: pldA

225. Lysophospholipase L1 (2-acylglycerophosphoethanolamine, n-C18:0) (periplasm) (LPLIPAL1E180pp)
   H2O + 1-Acyl-sn-glycero-3-phosphoethanolamine (n-C18:0) => H+ + sn-Glycero-3-phosphoethanolamine + octadecanoate (n-C18:0)  (periplasm)
   Genes: tesA

226. Phospholipase A2 (phosphatidylethanolamine, n-C18:1) (periplasm) (PLIPA2E181pp)
   H2O + phosphatidylethanolamine (dioctadec-11-enoyl, n-C18:1) => octadecenoate (n-C18:1) + H+ + 1-Acyl-sn-glycero-3-phosphoethanolamine (n-C18:1)  (periplasm)
   Genes: pldA

227. Lysophospholipase L1 (2-acylglycerophosphoethanolamine, n-C18:1) (periplasm) (LPLIPAL1E181pp)
   H2O + 1-Acyl-sn-glycero-3-phosphoethanolamine (n-C18:1) => octadecenoate (n-C18:1) + H+ + sn-Glycero-3-phosphoethanolamine  (periplasm)
   Genes: tesA